A KEGG organism pathway
Organism: Streptococcus pneumoniae R6 (avirulent serotype 2) (Prokaryotes > Bacteria > Bacilli > Streptococcus)
Genes are placed on KEGG's reference pathway by orthology. The organism may not use every step.

Reactions:
* 1D-myo-Inositol 3-phosphate => myo-Inositol. 1D-myo-Inositol 3-phosphate + H2O <=> myo-Inositol + Orthophosphate (R01187, EC 3.1.3.25). Catalysed by myo-inositol-1(or 4)-monophosphatase: spr1260.
* Inositol 1-phosphate => myo-Inositol. Inositol 1-phosphate + H2O <=> myo-Inositol + Orthophosphate (R01185, EC 3.1.3.25). Catalysed by myo-inositol-1(or 4)-monophosphatase: spr1260.
* Glycerone phosphate => D-Glyceraldehyde 3-phosphate. D-Glyceraldehyde 3-phosphate <=> Glycerone phosphate (R01015, EC 5.3.1.1). Catalysed by triosephosphate isomerase (TIM): tpi (spr1432).
* myo-Inositol 4-phosphate => myo-Inositol. myo-Inositol 4-phosphate + H2O <=> myo-Inositol + Orthophosphate (R01186, EC 3.1.3.25). Catalysed by myo-inositol-1(or 4)-monophosphatase: spr1260.

This pathway is Inositol phosphate metabolism - Streptococcus pneumoniae R6 (avirulent serotype 2).
KEGG pathway spr00562
Class: Metabolism > Carbohydrate metabolism
